One subsystem of Path2Models BMID000000142398, a genome-scale metabolic model of Chlamydia trachomatis L1/115: 9 reactions and 10 genes.
The model assigns no subsystems; reactions are grouped by the KEGG pathway of their KEGG reaction, so a group may be only a fragment of its pathway. Arrows are two-way because the pipeline did not curate directions.

1. alpha-D-Glucose 6-phosphate ketol-isomerase, EC 5.3.1.9
   beta-D-fructofuranose 6-phosphate(2-) <-> alpha-D-glucose 6-phosphate(2-)  (intracellular)
   Genes: L1115_00392 or MetaCyc_GJU4_399_MONOMER

2. alpha-D-Glucose 1-phosphate 1,6-phosphomutase, EC 5.4.2.10, 5.4.2.2, 5.4.2.5, 5.4.2.6, 5.4.2.8
   alpha-D-glucose 6-phosphate(2-) <-> alpha-D-glucose 1-phosphate(2-)  (intracellular)
   Genes: MetaCyc_GJU4_309_MONOMER

3. ATP:alpha-D-glucose-1-phosphate adenylyltransferase, EC 2.7.7.27
   H(+) + ATP + alpha-D-glucose 1-phosphate(2-) <-> diphosphate(3-) + ADP-D-glucose  (intracellular)
   Genes: L1115_00514 or MetaCyc_GJU4_519_MONOMER

4. ADP-glucose:1,4-alpha-D-glucan 4-alpha-D-glucosyltransferase, EC 2.4.1.21
   linear maltodextrin + ADP <-> ADP-D-glucose + linear maltodextrin  (intracellular)
   Genes: L1115_00846

5. 1,4-alpha-D-Glucan:1,4-alpha-D-glucan 6-alpha-D-(1,4-alpha-D-glucano)-transferase, EC 2.4.1.18
   linear maltodextrin <-> starch  (intracellular)
   Genes: L1115_00925

6. 1,4-alpha-D-Glucan:orthophosphate alpha-D-glucosyltransferase, EC 2.4.1.1
   linear maltodextrin + alpha-D-glucose 1-phosphate(2-) <-> starch + phosphate  (intracellular)
   Genes: L1115_00254

7. R09995
   alpha,alpha-trehalose <-> starch  (intracellular)
   Genes: L1115_00044

8. 1,4-alpha-D-Glucan:1,4-alpha-D-glucan 4-alpha-D-glycosyltransferase, EC 2.4.1.25
   maltose <-> D-glucopyranose + linear maltodextrin  (intracellular)
   Genes: L1115_00088

9. maltose glucohydrolase, EC 3.2.1.20
   maltose + H2O <-> 2 alpha-D-glucose  (intracellular)
   Genes: L1115_00088

Subsystem: Starch and sucrose metabolism